Phosphatidylcholine Biosynthesis PC(24:1(15Z)/22:0) (SMP0131356)

Organism: Mus musculus
Category: Metabolite Pathway / Metabolic

Summary:
Phosphatidylcholines (PC) are a class of phospholipids that incorporate a phosphocholine headgroup into a diacylglycerol backbone. They are the most abundant phospholipid in eukaryotic cell membranes and has both structural and signalling roles. In eukaryotes, there exist two phosphatidylcholine biosynthesis pathways: the Kennedy pathway and the methylation pathway. The Kennedy pathway begins with the direct phosphorylation of free choline into phosphocholine followed by conversion into CDP-choline and subsequently phosphatidylcholine. It is the major synthesis route in animals. The methylation pathway involves the 3 successive methylations of phosphatidylethanolamine to form phosphatidylcholine. The first reaction of the Kennedy pathway involves the cytosol-localized enzyme choline/ethanolamine kinase catalyzing the conversion of choline into phosphocholine. Second, choline-phosphate cytidylyltransferase, localized to the endoplasmic reticulum membrane, catalyzes the conversion of phosphocholine to CDP-choline. Last, choline/ethanolaminephosphotransferase catalyzes phosphatidylcholine biosynthesis from CDP-choline. It requires either magnesium or manganese ions as cofactors. A parallel Kennedy pathway forms phosphatidylethanolamine from ethanolamine - the only difference being a different enzyme, ethanolamine-phosphate cytidylyltransferase, catalyzing the second step. Phosphatidylethanolamine is also synthesized from phosphatidylserine in the mitochondrial membrane by phosphatidylserine decarboxylase. Phosphatidylethanolamine funnels into the methylation pathway in which phosphatidylethanolamine N-methyltransferase (PEMT) then catalyzes three sequential N-methylation steps to convert phosphatidylethanolamine to phosphatidylcholine. PEMT uses S-adenosyl-L-methionine as a methyl donor.

Proteins:
Ethanolamine-phosphate cytidylyltransferase (Pcyt2, Q922E4); Phosphatidylethanolamine N-methyltransferase (Pemt, Q61907); Phosphatidylethanolamine N-methyltransferase (Pemt, Q8R0I1); Choline-phosphate cytidylyltransferase; Choline/ethanolamine kinase; Choline/EthanolaminePhosphoTransferase

Genes in the diagram:
Chka, Cept1

Metabolites:
Adenosine diphosphate; Adenosine triphosphate; Carbon dioxide; CDP-Choline; CDP-ethanolamine; Choline; Cytidine monophosphate; Cytidine triphosphate; DG(24:1(15Z)/22:0/0:0); Ethanolamine; Hydrogen Ion; O-Phosphoethanolamine; PC(24:1(15Z)/22:0); PE(24:1(15Z)/22:0); PE-NMe(24:1(15Z)/22:0); PE-NMe2(24:1(15Z)/22:0); Phosphorylcholine; PS(24:1(15Z)/22:0); Pyrophosphate; S-Adenosylhomocysteine; S-Adenosylmethionine

Reactions among these elements:
1. Ethanolamine + Adenosine triphosphate => O-Phosphoethanolamine + Adenosine diphosphate + Hydrogen Ion; catalyst: Choline/ethanolamine kinase (Chka)
2. Cytidine triphosphate + O-Phosphoethanolamine => Pyrophosphate + CDP-ethanolamine; catalyst: Ethanolamine-phosphate cytidylyltransferase (Pcyt2)
3. CDP-ethanolamine + DG(24:1(15Z)/22:0/0:0) => Cytidine monophosphate + PE(24:1(15Z)/22:0); catalyst: Choline/ethanolaminephosphotransferase
4. S-Adenosylmethionine + PE(24:1(15Z)/22:0) => S-Adenosylhomocysteine + PE-NMe(24:1(15Z)/22:0); catalyst: Phosphatidylethanolamine N-methyltransferase
5. PE-NMe(24:1(15Z)/22:0) + S-Adenosylmethionine => PE-NMe2(24:1(15Z)/22:0) + S-Adenosylhomocysteine; catalyst: Phosphatidylethanolamine N-methyltransferase
6. S-Adenosylmethionine + PE-NMe2(24:1(15Z)/22:0) => S-Adenosylhomocysteine + PC(24:1(15Z)/22:0); catalyst: Phosphatidylethanolamine N-methyltransferase
7. Choline + Adenosine triphosphate => Phosphorylcholine + Adenosine diphosphate; catalyst: Choline/ethanolamine kinase (Chka)
8. Phosphorylcholine + Cytidine triphosphate + Hydrogen Ion => CDP-Choline + Pyrophosphate; catalyst: Choline-phosphate cytidylyltransferase (Pcyt1a)
9. CDP-Choline + DG(24:1(15Z)/22:0/0:0) => Cytidine monophosphate + Hydrogen Ion + PC(24:1(15Z)/22:0); catalyst: Choline/ethanolaminephosphotransferase
10. PS(24:1(15Z)/22:0) => PE(24:1(15Z)/22:0) + Carbon dioxide; catalyst: Phosphatidylserine decarboxylase

References:
PMID 8307580, PMID 7918629, PMID 9148929, PMID 15489334, PMID 21183079, PMID 9714798, PMID 10706593, PMID 19468303